Lactobacillus delbrueckii subsp. lactis strain CNRZ333 (Tjmoutinho/Lactobacillus): Retinol metabolism
Organism: Lactobacillus delbrueckii subsp. lactis
4 reactions and 3 genes.
The model file names no subsystems; reactions are grouped by the subsystem or pathway that their identifiers have in BiGG, VMH, KEGG or MetaCyc, so a group may be only a fragment of its pathway.

1. Palmitoyl-CoA:retinol O-acyltransferase, EC 2.3.1.76
   Palmitoyl-CoA + Retinol <-> CoA + Retinol palmitate  (cytosol)
   Genes: 29397_._9_._peg_._1179

2. Acyl-CoA:retinol O-acyltransferase, EC 2.3.1.76
   Retinol + Acyl-CoA <-> CoA + H+ + Retinyl ester  (cytosol)
   Genes: 29397_._9_._peg_._1179

3. Retinol:NAD+ oxidoreductase, EC 1.1.1.1, 1.1.1.105
   NAD + Retinol <-> NADH + H+ + Retinal  (cytosol)
   Genes: 29397_._9_._peg_._2023 or 29397_._9_._peg_._2076

4. Palmitoyl-CoA:retinol O-acyltransferase, EC 2.3.1.76
   Palmitoyl-CoA + 11-cis-Retinol <-> CoA + 11-cis-Retinyl palmitate  (cytosol)
   Genes: 29397_._9_._peg_._1179

Genes: 29397_._9_._peg_._1179, 29397_._9_._peg_._2023, 29397_._9_._peg_._2076